bin1 (pavan-kumar-s/community_modelling): trehalose degradation V
Organism: an organism or community that the file does not name
8 reactions and 5 genes.

reaction | equation | compartment | EC | gene rule | PMID
rxn00216_c0: ATP:D-glucose 6-phosphotransferase | D-Glucose + ATP => H+ + ADP + D-glucose-6-phosphate | cytosol | 2.7.1.1, 2.7.1.2 | NODE_1_1130575_1129706 or NODE_11_149116_148235 or NODE_3_117934_118839 | -
rxn00704_c0: alpha-D-Glucose 1-phosphate 1,6-phosphomutase | Glucose-1-phosphate <=> D-glucose-6-phosphate | cytosol | 5.4.2.2, 2.7.5.1 | NODE_1_293277_294629 | -
rxn00778_c0: D-Ribose 1,5-phosphomutase | Ribose 1-phosphate <=> ribose-5-phosphate | cytosol | 5.4.2.7, 2.7.5.6 | NODE_1_293277_294629 or NODE_5_105363_106583 | -
rxn01169_c0: ATP:beta-D-glucose 6-phosphotransferase | beta-D-Glucose + ATP => H+ + ADP + beta-D-Glucose 6-phosphate | cytosol | 2.7.1.1, 2.7.1.2 | NODE_1_1130575_1129706 or NODE_11_149116_148235 or NODE_3_117934_118839 | -
rxn12204_c0: alpha-D-glucose 1,6-phosphomutase | Glucose-1-phosphate <=> beta-D-Glucose 6-phosphate | cytosol | 5.4.2.2, 2.7.5.1 | NODE_1_293277_294629 | -
rxn02379_c0: alpha-D-Hexose 1-phosphate 1,6-phosphomutase | alpha-D-Hexose 1-phosphate <=> alpha-D-Hexose 6-phosphate | cytosol | 5.4.2.2, 2.7.5.1 | NODE_1_293277_294629 | -
rxn15115_c0: D-Ribose 1,5-phosphomutase | Ribose 1-phosphate <=> alpha-D-Ribose 5-phosphate | cytosol | 5.4.2.7, 2.7.5.6 | NODE_1_293277_294629 or NODE_5_105363_106583 | -
rxn15249_c0: ATP:alpha-D-glucose 6-phosphotransferase | ATP + ALPHA-D-GLUCOSE => H+ + ADP + 6-O-phosphonato-alpha-D-glucopyranose | cytosol | 2.7.1.1, 2.7.1.2 | NODE_1_1130575_1129706 or NODE_11_149116_148235 or NODE_3_117934_118839 | -

Genes: NODE_1_1130575_1129706, NODE_11_149116_148235, NODE_3_117934_118839, NODE_1_293277_294629, NODE_5_105363_106583